Miscellaneous in Streptococcus agalactiae GB00984
Subsystem of AGORA2 Streptococcus agalactiae GB00984, a genome-scale metabolic model of Streptococcus agalactiae GB00984, version 2.01. It holds 8 reactions and 12 genes.

reaction | equation | compartment | EC | gene rule | PMID
GLYALDPP: D-Glyceraldehyde 3-phosphate phosphatase | L-arginine + Glyceraldehyde 3-phosphate <=> H+ + L-N2-(2-Carboxyethyl)arginine + phosphate | cytosol | - | SAG0375_RS112255 or SAG0375_RS112140 or murA or WP_001226242.1 | -
H2CO3D: Carboxylic Acid Dissociation | CO2 + H2O <=> H+ + Bicarbonate | cytosol | 4.2.1.1 | SAG0375_RS113300 or (QOR44_RS02155 or WP_000214742.1) | -
OHNADOR: alcohol:NAD+ oxidoreductase | 2-Hydroxymethylnaphthalene + NAD+ <=> 2-Naphthaldehyde + H+ + NADH | cytosol | - | QOR44_RS07990 or SAG0375_RS117310 or SAG0375_RS117305 or SAG0375_RS120895 | -
OHOR: alcohol:NAD+ oxidoreductase | 1-Hydroxymethylnaphthalene + NAD+ <=> 1-Naphthaldehyde + H+ + NADH | cytosol | - | QOR44_RS07990 or SAG0375_RS117310 or SAG0375_RS117305 or SAG0375_RS120895 | -
POHNADOR: primary_alcohol:NAD+ oxidoreductase | Primary alcohol + NAD+ <=> Aldehyde + H+ + NADH | cytosol | - | QOR44_RS07990 or SAG0375_RS117310 or SAG0375_RS117305 or SAG0375_RS120895 | -
SOHOR: Secondary_alcohol:NAD+ oxidoreductase | Secondary alcohol + NAD+ <=> H+ + Ketone + NADH | cytosol | - | QOR44_RS07990 or SAG0375_RS120895 or SAG0375_RS117305 or SAG0375_RS117310 | -
r0610: CTP:D-Tagatose 6-Phosphate 1-Phosphotransferase | D-tagatofuranose 6-phosphate(2-) + CTP <=> D-tagatofuranose 1,6-bisphosphate(4-) + CDP + H+ | cytosol | - | SAG0375_RS119160 | -
r0611: ITP:D-Tagatose 6-Phosphate 1-Phosphotransferase | D-tagatofuranose 6-phosphate(2-) + ITP(3-) <=> D-tagatofuranose 1,6-bisphosphate(4-) + H+ + IDP(3-) | cytosol | - | SAG0375_RS119160 | -

Genes: SAG0375_RS112255, SAG0375_RS112140, murA, WP_001226242.1, SAG0375_RS113300, QOR44_RS02155, WP_000214742.1, QOR44_RS07990, SAG0375_RS117310, SAG0375_RS117305, SAG0375_RS120895, SAG0375_RS119160